One subsystem of AGORA2 Escherichia coli 180050, a genome-scale metabolic model of Escherichia coli 180050, version 2.01: 184 reactions and 3 genes.

reaction | equation | compartment | EC | gene rule | PMID
1-hydroxy S-ibuprofen beta-glucuronidase | 1-hydroxy S-ibuprofen-glucuronide + Water -> 1-hydroxy S-ibuprofen + D-glucuronate + proton | cytosol | - | 1116103.3.1880_56.peg | -
1-OH-midazolam-glucuronide beta-glucuronidase | 1-OH-midazolam-glucuronide + Water -> 1-OH-midazolam + D-glucuronate | cytosol | - | 1116103.3.1880_56.peg | -
2-hydroxy-atorvastatin-acyl-glucuronide beta-glucuronidase | 2-hydroxy-atorvastatin-acyl-glucuronide + Water -> 2-hydroxy-atorvastatin-acid / ortho-hydroxy-atorvastatin acid + D-glucuronate + proton | cytosol | - | 1116103.3.1880_56.peg | -
2-hydroxy-atorvastatin-lactone-glucuronide beta-glucuronidase | 2-hydroxy-atorvastatin-lactone-glucuronide + Water -> 2-hydroxy-atorvastatin-lactone / ortho-hydroxy-atorvastatin lactone + D-glucuronate | cytosol | - | 1116103.3.1880_56.peg | -
2-hydroxy-S-ibuprofen beta-glucuronidase | 2-hydroxy S-ibuprofen-glucuronide + Water -> 2-hydroxy-S-ibuprofen + D-glucuronate + proton | cytosol | - | 1116103.3.1880_56.peg | -
2-Hydroxy Carbamazepine Glucuronide beta-glucuronidase | 2-Hydroxy Carbamazepine Glucuronide + Water -> 2-Hydroxycarbamazepine + D-glucuronate | cytosol | - | 1116103.3.1880_56.peg | -
2-Hydroxymetronidazole Glucuronide beta-glucuronidase | 2-Hydroxymetronidazole Glucuronide + Water -> 2-Hydroxymetronidazole + D-glucuronate | cytosol | - | 1116103.3.1880_56.peg | -
3-hydroxy S-ibuprofen beta-glucuronidase | 3-hydroxy S-ibuprofen-glucuronide + Water -> 3-hydroxy S-ibuprofen + D-glucuronate + proton | cytosol | - | 1116103.3.1880_56.peg | -
3-Hydroxy Carbamazepine Glucuronide beta-glucuronidase | 3-Hydroxy Carbamazepine Glucuronide + Water -> 3-Hydroxycarbamazepine + D-glucuronate | cytosol | - | 1116103.3.1880_56.peg | -
3-Hydroxydesloratadine Glucuronide beta-glucuronidase | 3-Hydroxydesloratadine Glucuronide + Water -> 3-Hydroxydesloratadine + D-glucuronate | cytosol | - | 1116103.3.1880_56.peg | -
3-Hydroxy N-Desethylamiodarone Glucuronide (3-Hydroxy_MDEA_Glc) (M15) beta-glucuronidase | 3-Hydroxy N-Desethylamiodarone Glucuronide (3-Hydroxy_MDEA_Glc) (M15) + Water -> 3-Hydroxy N-Desethylamiodarone (3-Hydroxy_MDEA) (M8) + D-glucuronate | cytosol | - | 1116103.3.1880_56.peg | -
3-Hydroxymorphinan O-Glucuronide beta-glucuronidase | 3-Hydroxymorphinan O-Glucuronide + Water -> 3-Hydroxymorphinan + D-glucuronate | cytosol | - | 1116103.3.1880_56.peg | -
4-Dehydroxytempol 1-O-Glucuronide beta-glucuronidase | 4-Dehydroxytempol 1-O-Glucuronide + Water -> 4-Dehydroxytempol + D-glucuronate + proton | cytosol | - | 1116103.3.1880_56.peg | -
4-OH-midazolam-glucuronide beta-glucuronidase | 4-OH-midazolam-glucuronide + Water -> 4-OH-midazolam + D-glucuronate | cytosol | - | 1116103.3.1880_56.peg | -
4-Hydroxydiclofenac Glucuronide beta-glucuronidase | 4-Hydroxydiclofenac Glucuronide + Water -> 4-Hydroxydiclofenac + D-glucuronate + proton | cytosol | - | 1116103.3.1880_56.peg | -
4-Hydroxybenzyl Ketoprofen Glucuronide beta-glucuronidase | 4-Hydroxybenzyl Ketoprofen Glucuronide + Water -> 4-Hydroxybenzyl Ketoprofen + D-glucuronate + proton | cytosol | - | 1116103.3.1880_56.peg | -
4-Hydroxy Levamisole Glucuronide beta-glucuronidase | 4-Hydroxy Levamisole Glucuronide + Water -> 4-Hydroxy Levamisole (M1) + D-glucuronate | cytosol | - | 1116103.3.1880_56.peg | -
4-Hydroxymethamphetamine Glucuronide beta-glucuronidase | 4-Hydroxymethamphetamine Glucuronide + Water -> 4-Hydroxymethamphetamine + D-glucuronate + proton | cytosol | - | 1116103.3.1880_56.peg | -
4-Hydroxypropranolol Glucuronide beta-glucuronidase | 4-Hydroxypropranolol Glucuronide + Water -> 4-Hydroxypropanolol + D-glucuronate | cytosol | - | 1116103.3.1880_56.peg | -
4-Hydroxy Triazolam Glucuronide beta-glucuronidase | 4-Hydroxy Triazolam Glucuronide + Water -> 4-Hydroxytriazolam + D-glucuronate | cytosol | - | 1116103.3.1880_56.peg | -
4-Hydroxyvoriconazole Glucuronide beta-glucuronidase | 4-Hydroxyvoriconazole Glucuronide + Water -> 4-Hydroxyvoriconazole + D-glucuronate + proton | cytosol | - | 1116103.3.1880_56.peg | -
5-hydroxy-fluvastatin-glucuronide beta-glucuronidase | 5-hydroxy-fluvastatin-glucuronide + Water -> 5-hydroxy-fluvastatin + D-glucuronate | cytosol | - | 1116103.3.1880_56.peg | -
5-Hydroxy-Sulfapyridine-O-Glucuronide beta-glucuronidase | 5-Hydroxy-Sulfapyridine-O-Glucuronide + Water -> 5-Hydroxy-Sulfapyridine + D-glucuronate + proton | cytosol | - | 1116103.3.1880_56.peg | -
6-beta-OH-gliclazide-glucuronide beta-glucuronidase | 6-beta-OH-gliclazide-glucuronide + Water -> 6-beta-OH-gliclazide + D-glucuronate | cytosol | - | 1116103.3.1880_56.peg | -
6-hydroxy-fluvastatin-glucuronide beta-glucuronidase | 6-hydroxy-fluvastatin-glucuronide + Water -> 6-hydroxy-fluvastatin + D-glucuronate | cytosol | - | 1116103.3.1880_56.peg | -
7-beta-OH-gliclazide beta-glucuronidase | 7-beta-OH-gliclazide-glucuronide + Water -> 7-beta-OH-gliclazide + D-glucuronate | cytosol | - | 1116103.3.1880_56.peg | -
7-hydroxy-Efavirenz Glucuronide beta-glucuronidase | 7-hydroxy-Efavirenz Glucuronide + Water -> 7-hydroxy-Efavirenz + D-glucuronate + proton | cytosol | - | 1116103.3.1880_56.peg | -
8 14-Dihydroxyefavirenz Glucuronide beta-glucuronidase | 8,14-Dihydroxyefavirenz Glucuronide + Water -> 8,14-Dihydroxyefavirenz + D-glucuronate + proton | cytosol | - | 1116103.3.1880_56.peg | -
8-hydroxy-Efavirenz Glucuronide beta-glucuronidase | 8-hydroxy-Efavirenz Glucuronide + Water -> 8-hydroxy-Efavirenz + D-glucuronate + proton | cytosol | - | 1116103.3.1880_56.peg | -
5-aminosalicylic acid acetylation | 5-Aminosalicylic Acid (Mesalamine) + Acetyl-CoA -> N-Acetyl-5-Aminosalicylic Acid + Coenzyme A | cytosol | - | 1116103.3.1655_48.peg | -
Acetaminophen glucuronide beta-glucuronidase | Acetaminophen glucuronide + Water -> acetaminophen/ paracetamol + D-glucuronate | cytosol | - | 1116103.3.1880_56.peg | -
Acetaminophen Glucuronide beta-glucuronidase | Acetaminophen Glucuronide + Water -> acetaminophen/ paracetamol + D-glucuronate | cytosol | - | 1116103.3.1880_56.peg | -
Acetyl 4-Aminobenzoylglycine Glucuronide beta-glucuronidase | Acetyl 4-Aminobenzoylglycine Glucuronide + Water -> Acetyl 4-Aminobenzoylglycine + D-glucuronate | cytosol | - | 1116103.3.1880_56.peg | -
Glycerone Phosphate Phosphohydrolase (Fostamatinib), periplasmatic | O2 [periplasm] + R788 (Fostamatinib) [periplasm] -> Carbon dioxide [periplasm] + proton [cytosol] + hydrogenphosphate [cytosol] + R406 [periplasm] | several | - | - | -
4-Hydroxyalprazolam Glucuronide beta-glucuronidase | 4-Hydroxyalprazolam Glucuronide + Water -> 4-Hydroxyalprazolam + D-glucuronate | cytosol | - | 1116103.3.1880_56.peg | -
Alpha-Hydroxyalprazolam Glucuronide beta-glucuronidase | Alpha-Hydroxyalprazolam Glucuronide + Water -> Alpha-Hydroxyalprazolam + D-glucuronate | cytosol | - | 1116103.3.1880_56.peg | -
Desmethylalfentanil Glucuronide (AM14 Glucuronide) beta-glucuronidase | Desmethylalfentanil Glucuronide (AM14 Glucuronide) + Water -> Desmethylalfentanil (AM14) + D-glucuronate + proton | cytosol | - | 1116103.3.1880_56.peg | -
AM1c-glucuronide (cyclosporine) beta-glucuronidase | AM1c-glucuronide (cyclosporine) + Water -> AM1c (cyclosporine) + D-glucuronate | cytosol | - | 1116103.3.1880_56.peg | -
N-(4-Hydroxyphenyl)Propanamide Glucuronide (AM5 Glucuronide) beta-glucuronidase | N-(4-Hydroxyphenyl)Propanamide Glucuronide (AM5 Glucuronide) + Water -> N-(4-Hydroxyphenyl)Propanamide (AM5) + D-glucuronate + proton | cytosol | - | 1116103.3.1880_56.peg | -
Desmethylnoralfentanil Glucuronide (AM6 Glucuronide) beta-glucuronidase | Desmethylnoralfentanil Glucuronide (AM6 Glucuronide) + Water -> Desmethylnoralfentanil (AM6) + D-glucuronate + proton | cytosol | - | 1116103.3.1880_56.peg | -
Carboxylamiodarone Glucuronide (M19) beta-glucuronidase | Carboxylamiodarone Glucuronide (M19) + Water -> Carboxylamiodarone (M12) + D-glucuronate + proton | cytosol | - | 1116103.3.1880_56.peg | -
Amiodarone Glucuronide (M16) beta-glucuronidase | Amiodarone Glucuronide (M16) + Water -> Amiodarone + D-glucuronate + proton | cytosol | - | 1116103.3.1880_56.peg | -
Amantadine M6 Glucuronide beta-glucuronidase | Amantadine M6 Glucuronide + Water -> Oxidation Product Of M3 M6 + D-glucuronate | cytosol | - | 1116103.3.1880_56.peg | -
4-Aminobenzoylglycine Glucuronide beta-glucuronidase | 4-Aminobenzoylglycine Glucuronide + Water -> 4-Aminobenzoylglycine + D-glucuronate | cytosol | - | 1116103.3.1880_56.peg | -
atorvastatin-acyl-glucuronide / G2 beta-glucuronidase | atorvastatin-acyl-glucuronide / G2 -> atorvastatin-lactone + D-glucuronate | cytosol | - | 1116103.3.1880_56.peg | -
atorvastatin-ether-glucuronide -G1 beta-glucuronidase | atorvastatin-ether-glucuronide -G1 + 2 Water -> atorvastatin-acid + 2 D-glucuronate | cytosol | - | 1116103.3.1880_56.peg | -
atorvastatin-lactone-ether-glucuronide / G3 beta-glucuronidase | atorvastatin-lactone-ether-glucuronide / G3 + Water -> atorvastatin-lactone + D-glucuronate | cytosol | - | 1116103.3.1880_56.peg | -
Bis-(P-Hydroxy-Phenyl)-Pyridyl-2-Methane Glucuronide beta-glucuronidase | Bis-(P-Hydroxy-Phenyl)-Pyridyl-2-Methane Glucuronide + Water -> (Bis-(P-Hydroxyphenyl)-Pyridyl-2-Methane + D-glucuronate + proton | cytosol | - | 1116103.3.1880_56.peg | -
BILR M10 beta-glucuronidase | BILR M10 + Water -> BILR 355 + D-glucuronate + proton | cytosol | - | 1116103.3.1880_56.peg | -
BILR M12 beta-glucuronidase | BILR M12 + Water -> BILR M7 + D-glucuronate + proton | cytosol | - | 1116103.3.1880_56.peg | -
BILR M15 beta-glucuronidase | BILR M15 + Water -> BILR M14 + D-glucuronate + proton | cytosol | - | 1116103.3.1880_56.peg | -
BILR M16 beta-glucuronidase | BILR M16 + Water -> BILR 355 + D-glucuronate + proton | cytosol | - | 1116103.3.1880_56.peg | -
Bosentan Glucuronide beta-glucuronidase | Bosentan Glucuronide + Water -> Bosentan + D-glucuronate + proton | cytosol | - | 1116103.3.1880_56.peg | -
Benzoic Acid Glucuronide beta-glucuronidase | Benzoic Acid Glucuronide + Water -> benzoate + D-glucuronate + proton | cytosol | - | 1116103.3.1880_56.peg | -
Chloramphenicol Microbiota nitroreduction, periplasmatic | Chloramphenicol [periplasm] + proton [cytosol] + Nicotinamide adenine dinucleotide phosphate - reduced [cytosol] <-> Water [cytosol] + Nicotinamide adenine dinucleotide phosphate [cytosol] + Nitrosochloramphenicol [periplasm] | several | - | - | -
S-carboxy ibuprofen beta-glucuronidase | S-carboxy ibuprofen glucuronide + Water -> S-carboxy ibuprofen + D-glucuronate + proton | cytosol | - | 1116103.3.1880_56.peg | -
Carbamazepine Glucuronide beta-glucuronidase | Carbamazepine Glucuronide + Water -> Carbamazepine + D-glucuronate | cytosol | - | 1116103.3.1880_56.peg | -
Cytochrome Cbb3 oxidase (Ubiquinol), periplasmatic | 4 proton [cytosol] + 0.5 O2 [cytosol] + Ubiquinol-8 [cytosol] -> Water [cytosol] + 4 proton [periplasm] + Ubiquinone-8 [cytosol] | several | - | - | -
CD6168 Glucuronide beta-glucuronidase | CD6168 Glucuronide + Water -> CD6168 + D-glucuronate + 2 proton | cytosol | - | 1116103.3.1880_56.peg | -
Chloramphenicol 3-Glucuronide beta-glucuronidase | Chloramphenicol 3-Glucuronide + Water -> Chloramphenicol + D-glucuronate | cytosol | - | 1116103.3.1880_56.peg | -
Carboxycelecoxib Glucuronide beta-glucuronidase | Carboxycelecoxib Glucuronide + Water -> Carboxycelecoxib + D-glucuronate + proton | cytosol | - | 1116103.3.1880_56.peg | -
Celecoxib Glucuronide beta-glucuronidase | Celecoxib Glucuronide + Water -> Celecoxib + D-glucuronate | cytosol | - | 1116103.3.1880_56.peg | -
Clopidogrel Acyl-Beta-D-Glucuronide beta-glucuronidase | Clopidogrel Acyl-Beta-D-Glucuronide + Water -> Clopidogrel Carboxylic Acid + D-glucuronate | cytosol | - | 1116103.3.1880_56.peg | -
cerivastatin-M1-glucuronide beta-glucuronidase | cerivastatin-M1-glucuronide + Water -> cerivastatin-M1 + D-glucuronate | cytosol | - | 1116103.3.1880_56.peg | -
cerivastatin-M23-glucuronide beta-glucuronidase | cerivastatin-M23-glucuronide + Water -> cerivastatin-M23 + D-glucuronate | cytosol | - | 1116103.3.1880_56.peg | -
Clonazepam Microbiota nitroreduction, periplasmatic | Clonazepam [periplasm] + 3 proton [cytosol] + 3 Nicotinamide adenine dinucleotide phosphate - reduced [cytosol] <-> 7-Aminoclonazepam [periplasm] + 2 Water [cytosol] + 3 Nicotinamide adenine dinucleotide phosphate [cytosol] | several | - | - | -
Deaminated Amiodarone Glucuronide (M14) beta-glucuronidase | Deaminated Amiodarone Glucuronide (M14) + Water -> Deaminated Amiodarone (M5) + D-glucuronate | cytosol | - | 1116103.3.1880_56.peg | -
Diclofenac Acyl Glucuronide beta-glucuronidase | Diclofenac Acyl Glucuronide + Water -> Diclofenac + D-glucuronate + proton | cytosol | - | 1116103.3.1880_56.peg | -
Di-N-Desethylamiodarone Glucuronide Conjugate (DDEA_Glc) beta-glucuronidase | Di-N-Desethylamiodarone Glucuronide Conjugate (DDEA_Glc) + Water -> Di-N-Desethylamiodarone (DDEA) + D-glucuronate | cytosol | - | 1116103.3.1880_56.peg | -
Desmethylastemozole Glucuronide beta-glucuronidase | Desmethylastemozole Glucuronide + Water -> Desmethylastemizole + D-glucuronate | cytosol | - | 1116103.3.1880_56.peg | -
Digoxin 16-Glucuronide beta-glucuronidase | Digoxin 16-Glucuronide + Water -> Digoxin + D-glucuronate + proton | cytosol | - | 1116103.3.1880_56.peg | -
Deleobuvir Glucuronide beta-glucuronidase | Deleobuvir Glucuronide + Water -> Deleobuvir + D-glucuronate + 2 proton | cytosol | - | 1116103.3.1880_56.peg | -
Donepezil Metabolite M11 beta-glucuronidase | Donepezil Metabolite M11 + Water -> 6-O-Desmethyldonepezil + D-glucuronate | cytosol | - | 1116103.3.1880_56.peg | -
Donepezil Metabolite M12 beta-glucuronidase | Donepezil Metabolite M12 + Water -> 5-O-Desmethyl Donepezil + D-glucuronate | cytosol | - | 1116103.3.1880_56.peg | -
Donepezil Metabolite M13 beta-glucuronidase | Donepezil Metabolite M13 + Water -> Donepezil Metabolite M9 + D-glucuronate | cytosol | - | 1116103.3.1880_56.peg | -
Donepezil Metabolite M14 beta-glucuronidase | Donepezil Metabolite M14 + Water -> Donepezil Metabolite M9 + D-glucuronate | cytosol | - | 1116103.3.1880_56.peg | -
Etravarine Dihydroxylated Glucuronide beta-glucuronidase | Etravarine Dihydroxylated Glucuronide + Water -> Etravarine Dihydroxylated (M4, M5, M6) + D-glucuronate + proton | cytosol | - | 1116103.3.1880_56.peg | -
Dihydroxyvoriconazole Glucuronide beta-glucuronidase | Dihydroxyvoriconazole Glucuronide + Water -> Dihydroxyvoriconazole + D-glucuronate + proton | cytosol | - | 1116103.3.1880_56.peg | -
Dextrorphan O-Glucuronide beta-glucuronidase | Dextrorphan O-Glucuronide + Water -> Dextrorphan + D-glucuronate + proton | cytosol | - | 1116103.3.1880_56.peg | -
Efavirenz Glucuronide beta-glucuronidase | Efavirenz Glucuronide + Water -> Efavirenz + D-glucuronate + proton | cytosol | - | 1116103.3.1880_56.peg | -
Eltrombopag Glucuronide (M2) beta-glucuronidase | Eltrombopag Glucuronide (M2) + Water -> Eltrombopag + D-glucuronate + proton | cytosol | - | 1116103.3.1880_56.peg | -
Eltrombopag M4 (Glucuronide Conjugate) beta-glucuronidase | Eltrombopag M4 (Glucuronide Conjugate) + Water -> D-glucuronate + proton + Sb_Y (Intermediate Of M4) | cytosol | - | 1116103.3.1880_56.peg | -
Estradiol-17-glucuronide beta-glucuronidase | 17beta-estradiol 3-glucosiduronic acid + Water -> Estradiol c + D-glucuronate + proton | cytosol | - | 1116103.3.1880_56.peg | -
Estriol-16-glucuronide beta-glucuronidase | 16-Glucuronide-estriol + Water -> Estriol c + D-glucuronate + proton | cytosol | - | 1116103.3.1880_56.peg | -
Estrone-3-glucuronide beta-glucuronidase | estrone 3-glucosiduronic acid + Water -> Estrone cytosol + D-glucuronate + proton | cytosol | - | 1116103.3.1880_56.peg | -
Ezetimibe Glucuronide beta-glucuronidase | Ezetimibe Glucuronide + Water -> Ezetimibe + D-glucuronate | cytosol | - | 1116103.3.1880_56.peg | -
Cytosine Deaminase (5-Fluorocytosine) | 5-Fluorocytosine + Water + proton -> 5-Fluorouracil + Ammonium | cytosol | - | 1116103.3.454.peg | -
Cytosine Deaminase (5-Fluorocytosine), periplasmatic | 5-Fluorocytosine + Water + proton -> 5-Fluorouracil + Ammonium | periplasm | - | - | -
fluvstatin-glucuronide beta-glucuronidase | fluvstatin-glucuronide + Water -> fluvastatin + D-glucuronate | cytosol | - | 1116103.3.1880_56.peg | -
des-isopropyl-dihydro-fluvastatin-tetranor-glucuronide beta-glucuronidase | des-isopropyl-dihydro-fluvastatin-tetranor-glucuronide + Water -> des-isopropyl-dihydro-fluvastatin-tetranor + D-glucuronate | cytosol | - | 1116103.3.1880_56.peg | -
Galantamine Glucuronide beta-glucuronidase | Galantamine Glucuronide + Water -> D-glucuronate + Galantamine | cytosol | - | 1116103.3.1880_56.peg | -
Gemfibrozil 1-O-Beta-Glucuronide beta-glucuronidase | Gemfibrozil 1-O-Beta-Glucuronide + Water -> D-glucuronate + Gemfibrozil + proton | cytosol | - | 1116103.3.1880_56.peg | -
M3 Glucuronide beta-glucuronidase | M3 Glucuronide + Water -> D-glucuronate + Gemfibrozil M3 (Benzoic Acid Metabolite) + proton | cytosol | - | 1116103.3.1880_56.peg | -
M2 Glucuronide beta-glucuronidase | M2 Glucuronide + Water -> D-glucuronate + Gemfibrozil M2 (Benzyl Alcohol Metabolite) + proton | cytosol | - | 1116103.3.1880_56.peg | -
M1 Glucuronide beta-glucuronidase | M1 Glucuronide + Water -> D-glucuronate + Gemfibrozil M1 (4-Ring Hydroxylated Metabolite) + proton | cytosol | - | 1116103.3.1880_56.peg | -
glucuronide-thiomethyl-acetaminophen conjugate beta-glucuronidase | glucuronide-thiomethyl-acetaminophen conjugate + Water -> D-glucuronate + thiomethyl-conjugate-acetaminophen | cytosol | - | 1116103.3.1880_56.peg | -
H+/K+ Gastric/Non-Gastric P-ATPase And ABC ATPase, periplasmatic | ATP [cytosol] + Water [cytosol] + potassium [periplasm] -> ADP [cytosol] + proton [periplasm] + potassium [cytosol] + hydrogenphosphate [cytosol] | several | 3.6.3.10, 3.6.3.12 | - | -
Hesperetin 3 7-Diglucuronide beta-glucuronidase | Water + Hesperetin 3,7-Diglucuronide -> D-glucuronate + Hesperetin 7-O-Glucuronide (Aglycone Of Hesperidin) | cytosol | - | 1116103.3.1880_56.peg | -
Hesperetin 7-O-Glucuronide (Aglycone Of Hesperidin) beta-glucuronidase | Water + Hesperetin 7-O-Glucuronide (Aglycone Of Hesperidin) -> D-glucuronate + Hesperetin | cytosol | - | 1116103.3.1880_56.peg | -
Hesperetin 3 7-Diglucuronide beta-glucuronidase | Water + Hesperetin 3,7-Diglucuronide -> D-glucuronate + Hesperetin 3-O-Glucuronide (Aglycone Of Hesperidin) | cytosol | - | 1116103.3.1880_56.peg | -
Hesperetin 3-O-Glucuronide (Aglycone Of Hesperidin) beta-glucuronidase | Water + Hesperetin 3-O-Glucuronide (Aglycone Of Hesperidin) -> D-glucuronate + Hesperetin | cytosol | - | 1116103.3.1880_56.peg | -
Hesperetin 3-O-Glucuronide 7-Sulfate beta-glucuronidase | Water + Hesperetin 3-O-Glucuronide 7-Sulfate -> D-glucuronate + proton + Hesperetin 7-O-Sulfate | cytosol | - | 1116103.3.1880_56.peg | -
Hesperetin 7-O-Glucuronide 3-Sulfate beta-glucuronidase | Water + Hesperetin 7-O-Glucuronide 3-Sulfate -> D-glucuronate + proton + Hesperetin 3-O-Sulfate | cytosol | - | 1116103.3.1880_56.peg | -
ibuprofen acyl glucuronide beta-glucuronidase | Water + ibuprofen acyl glucuronide -> D-glucuronate + proton + ibuprofen-S | cytosol | - | 1116103.3.1880_56.peg | -
Indomethacin Glucuronide beta-glucuronidase | Water + Indomethacin Glucuronide -> D-glucuronate + proton + Indomethacin | cytosol | - | 1116103.3.1880_56.peg | -
Indanyl Glucuronide M1 beta-glucuronidase | Water + Indanyl Glucuronide M1 -> D-glucuronate + proton + Indinavir | cytosol | - | 1116103.3.1880_56.peg | -
5-aminosalicylic acid acetylation | Acetyl-CoA + Isoniazid <-> N-Acetylisoniazid + Coenzyme A | cytosol | - | 1116103.3.1655_48.peg | -
Isosorbide 5-Mononitrate 2-Beta-D-Glucuronide beta-glucuronidase | Water + Isosorbide 5-Mononitrate 2-Beta-D-Glucuronide -> D-glucuronate + Isosorbide 5-Mononitrate | cytosol | - | 1116103.3.1880_56.peg | -
Ketoprofen Glucuronide beta-glucuronidase | Water + Ketoprofen Glucuronide -> D-glucuronate + proton + Ketoprofen (2-(3-Benzoylphenyl)Propionic Acid) | cytosol | - | 1116103.3.1880_56.peg | -
Losartan-N1-glucuronide beta-glucuronidase | Water + Losartan-N1-glucuronide -> D-glucuronate + proton + Losartan | cytosol | - | 1116103.3.1880_56.peg | -
Losartan-M4 (glucuronide derivative) beta-glucuronidase | Water + Losartan-M4 (glucuronide derivative) -> D-glucuronate + proton + Losartan-E3174/ losartan-M6 | cytosol | - | 1116103.3.1880_56.peg | -
Losartan-N2-glucuronide / Losartan-M7 beta-glucuronidase | Water + Losartan-N2-glucuronide / Losartan-M7 -> D-glucuronate + proton + Losartan | cytosol | - | 1116103.3.1880_56.peg | -
Midazolam-glucuronide beta-glucuronidase | Water + Midazolam-Glucuronide -> D-glucuronate + proton + Midazolam | cytosol | - | 1116103.3.1880_56.peg | -
Midazolam Glucuronide beta-glucuronidase | Water + Midazolam Glucuronide -> D-glucuronate + Midazolam | cytosol | - | 1116103.3.1880_56.peg | -
Misonidazole Glucuronide beta-glucuronidase | Water + Misonidazole Glucuronide -> D-glucuronate + Misonidazole | cytosol | - | 1116103.3.1880_56.peg | -
Morphine 3-Glucuronide beta-glucuronidase | Water + Morphine 3-Glucuronide -> D-glucuronate + proton + Morphine | cytosol | - | 1116103.3.1880_56.peg | -
Morphine 6-Glucuronide beta-glucuronidase | Water + Morphine 6-Glucuronide -> D-glucuronate + proton + Morphine | cytosol | - | 1116103.3.1880_56.peg | -
Metronidazole Beta-D-Glucuronide beta-glucuronidase | Water + Metronidazole Beta-D-Glucuronide -> D-glucuronate + Metronidazole | cytosol | - | 1116103.3.1880_56.peg | -
Nisoldipine (M5) Glucuronide beta-glucuronidase | Water + Nisoldipine (M5) Glucuronide -> D-glucuronate + proton + Nisoldipine (M5) | cytosol | - | 1116103.3.1880_56.peg | -
Norverapamil Glucuronide beta-glucuronidase | Water + proton + Norverapamil Glucuronide -> D-glucuronate + Norverapamil | cytosol | - | 1116103.3.1880_56.peg | -
beta-glucuronidase reaction product export Norverapamil, periplasmatic | Norverapamil [cytosol] -> Norverapamil [periplasm] | several | - | - | -
Nitrazepam Microbiota nitroreduction, periplasmatic | 3 proton [periplasm] + 3 Nicotinamide adenine dinucleotide phosphate - reduced [cytosol] + Nitrazepam, Benzalin, Neozepam [periplasm] <-> 7-Amino Nitrozepam [periplasm] + 2 Water [periplasm] + 3 Nicotinamide adenine dinucleotide phosphate [cytosol] | several | - | - | -
N-Hydroxylated Phenacetin Glucuronide beta-glucuronidase | N-Hydroxylated Phenacetin Glucuronide + Water -> N-Hydroxylated Phenacetin + D-glucuronate | cytosol | - | 1116103.3.1880_56.peg | -
O-Desmethylepigalantamine Glucuronide beta-glucuronidase | Water + O-Desmethylepigalantamine Glucuronide -> D-glucuronate + O-Desmethylepigalantamine | cytosol | - | 1116103.3.1880_56.peg | -
O-Desmethylgalantamine Glucuronide beta-glucuronidase | Water + O-Desmethylgalantamine Glucuronide -> D-glucuronate + O-Desmethylgalantamine | cytosol | - | 1116103.3.1880_56.peg | -
Etravarine Monohydroxylated Glucuronide (M7) beta-glucuronidase | Water + Etravarine Monohydroxylated Glucuronide (M7) -> D-glucuronate + proton + Etravarine Monohydroxylated (M1, M2, M3) | cytosol | - | 1116103.3.1880_56.peg | -
Phenobarbital O-Glucuronide beta-glucuronidase | Water + Phenobarbital O-Glucuronide -> D-glucuronate + P-Hydroxyphenobarbital | cytosol | - | 1116103.3.1880_56.peg | -
3-(3-Hydroxyphenyl)Propionate Glucuronide beta-glucuronidase | Water + 3-(3-Hydroxyphenyl)Propionate Glucuronide -> D-glucuronate + p-hydroxyphenylpropionic acid | cytosol | - | 1116103.3.1880_56.peg | -
Phenacetin Glucuronide beta-glucuronidase | Water + Phenacetin Glucuronide -> N-Hydroxylated Phenacetin + D-glucuronate | cytosol | - | 1116103.3.1880_56.peg | -
Probenecid Acyl Beta-D-Glucuronide beta-glucuronidase | Water + Probenecid Acyl Beta-D-Glucuronide -> D-glucuronate + proton + Probenecid | cytosol | - | 1116103.3.1880_56.peg | -
Prontosil Glucuronide beta-glucuronidase | Water + Prontosil Glucuronide -> D-glucuronate + Prontosil | cytosol | - | 1116103.3.1880_56.peg | -
Propranolol Glucuronide beta-glucuronidase | Water + Propranolol Glucuronide -> D-glucuronate + Propranolol | cytosol | - | 1116103.3.1880_56.peg | -
Paroxetine Mii Glucuronide beta-glucuronidase | Water + Paroxetine Mii Glucuronide -> D-glucuronate + proton + Paroxetine Mii | cytosol | - | 1116103.3.1880_56.peg | -
Paroxetine Mi Glucuronide beta-glucuronidase | Water + Paroxetine Mi Glucuronide -> D-glucuronate + proton + Paroxetine Mi | cytosol | - | 1116103.3.1880_56.peg | -
pitavastatin-glucuronide beta-glucuronidase | 2 Water + pitavastatin-glucuronide -> 2 D-glucuronate + 2 proton + pitavastatin | cytosol | - | 1116103.3.1880_56.peg | -
pravastatin glucuronide beta-glucuronidase | Water + pravastatin glucuronide -> D-glucuronate + pravastatin | cytosol | - | 1116103.3.1880_56.peg | -
Lactam N-Glucuronide Of R406 beta-glucuronidase | Water + Lactam N-Glucuronide Of R406 -> D-glucuronate + proton + R406 | cytosol | - | 1116103.3.1880_56.peg | -
Glucuronide R529 beta-glucuronidase | Water + Glucuronide R529 -> D-glucuronate + proton + R529 | cytosol | - | 1116103.3.1880_56.peg | -
Regorafenib-glucuronide beta-glucuronidase | Water + regorafenib-N-ß-glucuronide -> D-glucuronate + proton + Regorafenib | cytosol | - | 1116103.3.1880_56.peg | -
Repaglinide Acyl-Beta-D-Glucuronide beta-glucuronidase | Water + Repaglinide Acyl-Beta-D-Glucuronide -> D-glucuronate + proton + Repaglinide | cytosol | - | 1116103.3.1880_56.peg | -
SKF 104557 Carbamyl Glucuronide beta-glucuronidase | Water + SKF 104557 Carbamyl Glucuronide -> Carbon dioxide + D-glucuronate + proton + SKF 104557 (N-Despropyl Ropinirole) | cytosol | - | 1116103.3.1880_56.peg | -
SKF 96990 Glucuronide beta-glucuronidase | Water + SKF 96990 Glucuronide -> D-glucuronate + SKF 96990 | cytosol | - | 1116103.3.1880_56.peg | -
SKF 89124 Glucuronide beta-glucuronidase | Water + SKF 89124 Glucuronide -> D-glucuronate + Hydroxy Ropinirole | cytosol | - | 1116103.3.1880_56.peg | -
rosuvastatin-glucuronide beta-glucuronidase | 2 Water + rosuvastatin-glucuronide -> 2 D-glucuronate + 2 proton + rosuvastatin | cytosol | - | 1116103.3.1880_56.peg | -
R-6-Hydroxywarfarin Glucuronate beta-glucuronidase | R-6-Hydroxywarfarin Glucuronate + Water -> R-6-Hydroxywarfarin + D-glucuronate + 2 proton | cytosol | - | 1116103.3.1880_56.peg | -
R-7-Hydroxy Warfarin Glucuronate beta-glucuronidase | R-7-Hydroxy Warfarin Glucuronate + Water -> R-7-Hydroxywarfarin + D-glucuronate + 2 proton | cytosol | - | 1116103.3.1880_56.peg | -
R-8-Hydroxywarfarin Glucuronate beta-glucuronidase | R-8-Hydroxywarfarin Glucuronate + Water -> R-8-Hydroxywarfarin + D-glucuronate + 2 proton | cytosol | - | 1116103.3.1880_56.peg | -
SCH 488128 beta-glucuronidase | Water + SCH 488128 -> Ezetimibe + D-glucuronate | cytosol | - | 1116103.3.1880_56.peg | -
SCH 57871 Glucuronide beta-glucuronidase | Water + SCH 57871 Glucuronide -> D-glucuronate + SCH 57871 | cytosol | - | 1116103.3.1880_56.peg | -
Selenate reductase (2-demethylmenaquinone), periplasmatic | 2-Demethylmenaquinol 8 [cytosol] + selenate [periplasm] -> 2-Demethylmenaquinone 8 [cytosol] + Water [periplasm] + selenite [periplasm] | several | - | - | -
Selenate reductase (Menaquinol), periplasmatic | Menaquinol 8 [cytosol] + selenate [periplasm] -> Water [periplasm] + Menaquinone 8 [cytosol] + selenite [periplasm] | several | - | - | -
Nw 1689 Acyl Glucuronide beta-glucuronidase | Water + Nw 1689 Acyl Glucuronide -> D-glucuronate + proton + Nw 1689 (N-Dealkylated Safinamide) | cytosol | - | 1116103.3.1880_56.peg | -
Sulfathiazole Glucuronide beta-glucuronidase | Water + Sulfathiazole Glucuronide -> D-glucuronate + Sulfathiazole | cytosol | - | 1116103.3.1880_56.peg | -
simvastatin-acyl-glucuronide beta-glucuronidase | Water + simvastatin-acyl-glucuronide -> D-glucuronate + proton + simvastatin dihydroxy acid form | cytosol | - | 1116103.3.1880_56.peg | -
2-Sulfamoylacetylphenol Glucuronide beta-glucuronidase | Water + 2-Sulfamoylacetylphenol Glucuronide -> D-glucuronate + proton + 2-Sulfamoylacetylphenol | cytosol | - | 1116103.3.1880_56.peg | -
SN38 glucuronide beta-glucuronidase | Water + SN38 glucuronide -> D-glucuronate + proton + SN-38 | cytosol | - | 1116103.3.1880_56.peg | -
Sulfinpyrazone Glucuronide beta-glucuronidase | Water + Sulfinpyrazone Glucuronide -> D-glucuronate + Sulfinpyrazone | cytosol | - | 1116103.3.1880_56.peg | -
Sulfinpyrazone Sulfone Glucuronide beta-glucuronidase | Water + Sulfinpyrazone Sulfone Glucuronide -> D-glucuronate + Sulfinpyrazone Sulfone | cytosol | - | 1116103.3.1880_56.peg | -
Sitagliptin M3 (Ether Glucuronide Conjugate Of A Hydroxylated Derivative) beta-glucuronidase | Water + Sitagliptin M3 (Ether Glucuronide Conjugate Of A Hydroxylated Derivative) -> D-glucuronate + Sitagliptin | cytosol | - | 1116103.3.1880_56.peg | -
Sitagliptin M4 (N-Carbomyl Glucuronide Conjugate) beta-glucuronidase | Water + proton + Sitagliptin M4 (N-Carbomyl Glucuronide Conjugate) -> Carbon dioxide + D-glucuronate + Sitagliptin | cytosol | - | 1116103.3.1880_56.peg | -
S-4-Hydroxywarfarin Glucuronate beta-glucuronidase | S-4-Hydroxywarfarin Glucuronate + Water -> S-4-Hydroxywarfarin + D-glucuronate + 2 proton | cytosol | - | 1116103.3.1880_56.peg | -
S-6-Hydroxywarfarin Glucuronate beta-glucuronidase | S-6-Hydroxywarfarin Glucuronate + Water -> S-6-Hydroxywarfarin + D-glucuronate + 2 proton | cytosol | - | 1116103.3.1880_56.peg | -
N-(2-Methyl-3-Chlorophenyl)-Anthranilic Acid beta-glucuronidase | Water + N-(2-Methyl-3-Chlorophenyl)-Anthranilic Acid -> D-glucuronate + proton + Tolfenamic Acid | cytosol | - | 1116103.3.1880_56.peg | -
Troglitazone Glucuronide beta-glucuronidase | Water + Troglitazone Glucuronide -> D-glucuronate + Troglitazone | cytosol | - | 1116103.3.1880_56.peg | -
NAD(P) transhydrogenase, periplasmatic | 2 proton [periplasm] + Nicotinamide adenine dinucleotide - reduced [cytosol] + Nicotinamide adenine dinucleotide phosphate [cytosol] -> 2 proton [cytosol] + Nicotinamide adenine dinucleotide [cytosol] + Nicotinamide adenine dinucleotide phosphate - reduced [cytosol] | several | 1.6.1.1 | - | -
N-(2-Hydroxymethyl-3-Chlorophenyl)-Anthranilic Acid beta-glucuronidase | Water + N-(2-Hydroxymethyl-3-Chlorophenyl)-Anthranilic Acid -> D-glucuronate + proton + Tolfenamic Acid 2 | cytosol | - | 1116103.3.1880_56.peg | -
N-(2-Hydroxymethyl-3-Chloro-4-Hydroxyphenyl)-Anthranilic Acid beta-glucuronidase | Water + N-(2-Hydroxymethyl-3-Chloro-4-Hydroxyphenyl)-Anthranilic Acid -> D-glucuronate + proton + Tolfenamic Acid 2A | cytosol | - | 1116103.3.1880_56.peg | -
N-(2-Formyl-3-Chlorophenyl) Anthranilic Acid beta-glucuronidase | Water + N-(2-Formyl-3-Chlorophenyl) Anthranilic Acid -> D-glucuronate + proton + Tolfenamic Acid 3 | cytosol | - | 1116103.3.1880_56.peg | -
Tolfenamic Acid M4A beta-glucuronidase | Water + Tolfenamic Acid M4A -> D-glucuronate + proton + Tolfenamic Acid 1A | cytosol | - | 1116103.3.1880_56.peg | -
N-(2-Methyl-3- Chloro-4-Hydroxyphenyl)-Anthranilic Acid beta-glucuronidase | Water + N-(2-Methyl-3- Chloro-4-Hydroxyphenyl)-Anthranilic Acid -> D-glucuronate + proton + Tolfenamic Acid 1A | cytosol | - | 1116103.3.1880_56.peg | -
Tolfenamic Acid M5A beta-glucuronidase | Water + Tolfenamic Acid M5A -> D-glucuronate + Tolfenamic Acid 1B | cytosol | - | 1116103.3.1880_56.peg | -
Tolfenamic Acid M5B beta-glucuronidase | Water + Tolfenamic Acid M5B -> D-glucuronate + N-(2-Methyl-3-Chloro-5-Hydroxyphenyl)-Anthranilic Acid | cytosol | - | 1116103.3.1880_56.peg | -
N-(2-Methyl-3-Chloro-5-Hydroxyphenyl)-Anthranilic Acid beta-glucuronidase | Water + N-(2-Methyl-3-Chloro-5-Hydroxyphenyl)-Anthranilic Acid -> D-glucuronate + proton + Tolfenamic Acid 1B | cytosol | - | 1116103.3.1880_56.peg | -
N-(2-Carboxy-3-Chlorophenyl)-Anthranilic Acid beta-glucuronidase | Water + N-(2-Carboxy-3-Chlorophenyl)-Anthranilic Acid -> D-glucuronate + proton + Tolfenamic Acid 4 | cytosol | - | 1116103.3.1880_56.peg | -
N-(2-Methyl-3-Chloro-4-Metoxyphenyl)-Anthranilic Acid beta-glucuronidase | Water + N-(2-Methyl-3-Chloro-4-Metoxyphenyl)-Anthranilic Acid -> D-glucuronate + proton + Tolfenamic Acid 1X | cytosol | - | 1116103.3.1880_56.peg | -
Telmisartan Glucuronide beta-glucuronidase | Water + Telmisartan Glucuronide -> D-glucuronate + proton + Telmisartan | cytosol | - | 1116103.3.1880_56.peg | -
Tolcapone N-Acetyl Amino Glucuronide beta-glucuronidase | Water + Tolcapone N-Acetyl Amino Glucuronide -> D-glucuronate + Tolcapone N-Acetyl Amino Metabolite | cytosol | - | 1116103.3.1880_56.peg | -
Tolcapone Amine Glucuronide beta-glucuronidase | Water + Tolcapone Amine Glucuronide -> D-glucuronate + Tolcapone Amine Derivative | cytosol | - | 1116103.3.1880_56.peg | -
Tolcapone 3-Beta-D-Glucuronide beta-glucuronidase | Water + Tolcapone 3-Beta-D-Glucuronide -> D-glucuronate + Tolcapone | cytosol | - | 1116103.3.1880_56.peg | -
Tempol 1-O-Glucuronide And 4-O-Glucoside beta-glucuronidase | Water + Tempol 1-O-Glucuronide And 4-O-Glucoside -> D-glucuronate + proton + Tempol 4-O-Glucoside | cytosol | - | 1116103.3.1880_56.peg | -
Tempol 4-O-Glucuronide beta-glucuronidase | Water + Tempol 4-O-Glucuronide -> D-glucuronate + proton + Tempol Hydroxylamine | cytosol | - | 1116103.3.1880_56.peg | -
thiomethyl-sulphoxide-acetaminophen-glucuronide beta-glucuronidase | Water + thiomethyl-sulphoxide-acetaminophen-glucuronide -> D-glucuronate + thiomethyl-sulphoxide-conjugate-acetaminophen | cytosol | - | 1116103.3.1880_56.peg | -
Eltrombopag M3 (Glucuronide Conjugate) beta-glucuronidase | 2 S-Adenosyl-L-homocysteine + Eltrombopag M3 (Glucuronide Conjugate) + 4 proton + 2 Nicotinamide adenine dinucleotide - reduced -> 2 S-Adenosyl-L-methionine + D-glucuronate + 2 Nicotinamide adenine dinucleotide + Sb-611855 (Intermediate Of M3) | cytosol | - | 1116103.3.1880_56.peg | -
glucuronide-conjugate of 3-methoxy-acetaminophen beta-glucuronidase | S-Adenosyl-L-methionine + glucuronide-conjugate of 3-methoxy-acetaminophen + Water -> 3-methoxy-acetaminophen + S-Adenosyl-L-homocysteine + D-glucuronate + proton | cytosol | - | 1116103.3.1880_56.peg | -

Genes: 1116103.3.1880_56.peg, 1116103.3.1655_48.peg, 1116103.3.454.peg

Subsystem: Drug metabolism